Inositol phosphate metabolism in Methylobacterium aquaticum
Subsystem of KBase model GCF_001548015.1, a genome-scale metabolic model of Methylobacterium aquaticum. It holds 3 reactions and 4 genes.
The model file names no subsystems; reactions are grouped by the subsystem or pathway that their identifiers have in BiGG, VMH, KEGG or MetaCyc, so a group may be only a fragment of its pathway.

reaction | equation | compartment | EC | gene rule | PMID
rxn00881_c0: 1D-myo-Inositol 1-phosphate phosphohydrolase | H2O + Inositol 1-phosphate => Phosphate + L-Inositol | cytosol | 3.1.3.25 | Maq22A_RS25770 and Maq22A_RS25215 and Maq22A_RS25925 | -
rxn00609_c0: myo-Inositol-1-phosphate synthase | Inositol 1-phosphate <=> D-glucose-6-phosphate | cytosol | - | Maq22A_RS24630 | -
rxn00882_c0: 1D-myo-Inositol 4-phosphate phosphohydrolase | H2O + Inositol 4-phosphate => Phosphate + L-Inositol | cytosol | 3.1.3.25 | Maq22A_RS25770 and Maq22A_RS25215 and Maq22A_RS25925 | -

Genes: Maq22A_RS25770, Maq22A_RS25215, Maq22A_RS25925, Maq22A_RS24630